blankName (saracardoso/Metabolic_Models): Linoleate metabolism
Organism: Homo sapiens
29 reactions and 61 genes.

reaction | equation | compartment | EC | gene rule | PMID
MAR02439 | linoleate + O2 => 11-HpODE | cytosol | 1.13.11.45 | - | 11686005
MAR02440 | linoleate + O2 => 13(S)-HPODE | cytosol | 1.13.11.12, 1.13.11.33 | ALOX15 or ALOX15B | - Closed in the default model.
MAR02441 | 13(S)-HPODE + H+ + NADPH => 13(S)-HODE + H2O + NADP+ | cytosol | 1.11.1.9 | GPX7 or PRDX6 or GPX8 or GPX4 or GPX2 or GPX6 or GPX3 or GPX5 or GPX1 | -
MAR02442 | 13(S)-HPODE + H2O <=> 4-hydroperoxy-2-nonenal + nonanoic acid | cytosol | - | - | 11408659, 11686005
MAR02453 | 4-hydroperoxy-2-nonenal <=> 4-oxo-2-nonenal + H2O | cytosol | - | - | 11408659, 11686005
MAR02451 | 1-hydroperoxy-8-carboxyoctyl-3,4-epoxynon-(2E)-enyl-ether <=> 4-oxo-2-nonenal + azelaic acid + 3 H+ | cytosol | - | - | 11686005, 11408659
MAR02452 | 1-hydroperoxy-8-carboxyoctyl-3,4-epoxynon-(2E)-enyl-ether <=> 3,4-epoxynonanal + azelaic acid + H+ | cytosol | - | - | 11686005, 11408659
MAR02454 | 3,4-epoxynonanal <=> 4-hydroxy-2-nonenal | cytosol | - | - | 11686005, 11408659
MAR02443 | 13(S)-HPODE + ferricytochrome C + H+ <=> 13-oxy-radical-octadecadienoate + ferrocytochrome C + H2O | cytosol | - | - | -
MAR02445 | 12,13-epoxylinoleic acid-radical <=> 13-oxy-radical-octadecadienoate | cytosol | - | - | 11742529
MAR02447 | 12,13-epoxy-9-alkoxy-(10E)-octadecenoate + ferricytochrome C + H2O <=> 12,13-epoxy-9-hydroperoxy-(10E)-octadecenoate + ferrocytochrome C + H+ | cytosol | - | - | -
MAR02446 | 12,13-epoxy-9-hydroperoxy-(10E)-octadecenoate + monodehydroascorbate <=> 12,13-epoxylinoleic acid-radical + ascorbate + O2 | cytosol | - | - | 11742529
MAR02455 | H+ + linoleate + NADPH + O2 => 9(10)-EpOME + H2O + NADP+ | cytosol | 1.14.14.1 | CYP3A43 or CYP2D6 or CYP3A5 or CYP2C18 or CYP2E1 or CYP2J2 or CYP19A1 or CYP1B1 or CYP2C9 or CYP2C8 or CYP1A1 or CYP1A2 or CYP4B1 or CYP2U1 or CYP3A4 or CYP3A7 or CYP2C19 or CYP2S1 or CYP4F11 or CYP4Z1 or CYP4F12 or CYP4X1 or CYP4F8 or CYP2B6 or CYP2F1 or CYP2A13 or CYP2A7 or CYP2A6 | - Closed in the default model.
MAR02459 | 9(10)-EpOME + H2O <=> 9,10-hydroxyoctadec-12(Z)-enoate | cytosol | 3.3.2.9, 3.3.2.10 | EPHX2 or EPHX1 | 10933884
MAR02463 | 10-hydroxy-octadec-(12Z)-enoate-9-beta-D-glucuronide + H+ + UDP <=> 9,10-hydroxyoctadec-12(Z)-enoate + UDP-glucuronate | cytosol | 2.4.1.17 | UGT2B10 or UGT2A3 or UGT2B28 or UGT3A1 or UGT2B4 or UGT1A6 or UGT3A2 or UGT2B7 or UGT2A1 or UGT2B15 or UGT2B17 or UGT2B11 or UGT1A5 or UGT1A9 or UGT1A1 or UGT1A8 or UGT1A10 or UGT1A3 or UGT1A7 or UGT1A4 | 10933884
MAR02467 | 12,13-hydroxyoctadec-9(z)-enoate + UDP-glucuronate <=> 12-hydroxy-13-O-D-glucuronoside-octadec-(9Z)-enoate + H+ + UDP | cytosol | 2.4.1.17 | UGT2B10 or UGT2A3 or UGT2B28 or UGT3A1 or UGT2B4 or UGT1A6 or UGT3A2 or UGT2B7 or UGT2A1 or UGT2B15 or UGT2B17 or UGT2B11 or UGT1A5 or UGT1A9 or UGT1A1 or UGT1A8 or UGT1A10 or UGT1A3 or UGT1A7 or UGT1A4 | 10933884
MAR02469 | 12,13-hydroxyoctadec-9(z)-enoate + UDP-glucuronate <=> 12-O-D-glucuronoside-13-hydroxyoctadec-(9Z)-enoate + H+ + UDP | cytosol | 2.4.1.17 | UGT2B10 or UGT2A3 or UGT2B28 or UGT3A1 or UGT2B4 or UGT1A6 or UGT3A2 or UGT2B7 or UGT2A1 or UGT2B15 or UGT2B17 or UGT2B11 or UGT1A5 or UGT1A9 or UGT1A1 or UGT1A8 or UGT1A10 or UGT1A3 or UGT1A7 or UGT1A4 | 10933884
MAR02456 | H+ + linoleate + NADPH + O2 => 9(10)-EpOME + H2O + NADP+ | endoplasmic reticulum | 1.14.14.1 | CYP3A43 or CYP2D6 or CYP3A5 or CYP2C18 or CYP2E1 or CYP2J2 or CYP19A1 or CYP1B1 or CYP2C9 or CYP2C8 or CYP1A1 or CYP1A2 or CYP4B1 or CYP2U1 or CYP3A4 or CYP3A7 or CYP2C19 or CYP2S1 or CYP4F11 or CYP4Z1 or CYP4F12 or CYP4X1 or CYP4F8 or CYP2B6 or CYP2F1 or CYP2A13 or CYP2A7 or CYP2A6 | -
MAR02460 | 9(10)-EpOME + H2O <=> 9,10-hydroxyoctadec-12(Z)-enoate | endoplasmic reticulum | 3.3.2.9, 3.3.2.10 | EPHX2 or EPHX1 | 10933884
MAR02464 | 9,10-hydroxyoctadec-12(Z)-enoate + UDP-glucuronate => 10-hydroxy-octadec-(12Z)-enoate-9-beta-D-glucuronide + H+ + UDP | endoplasmic reticulum | 2.4.1.17 | UGT2B10 or UGT2A3 or UGT2B28 or UGT3A1 or UGT2B4 or UGT1A6 or UGT3A2 or UGT2B7 or UGT2A1 or UGT2B15 or UGT2B17 or UGT2B11 or UGT1A5 or UGT1A9 or UGT1A1 or UGT1A8 or UGT1A10 or UGT1A3 or UGT1A7 or UGT1A4 | 10933884
MAR02457 | H+ + linoleate + NADPH + O2 => 12(13)-EpOME + H2O + NADP+ | cytosol | 1.14.14.1 | CYP3A43 or CYP2D6 or CYP3A5 or CYP2C18 or CYP2E1 or CYP2J2 or CYP19A1 or CYP1B1 or CYP2C9 or CYP2C8 or CYP1A1 or CYP1A2 or CYP4B1 or CYP2U1 or CYP3A4 or CYP3A7 or CYP2C19 or CYP2S1 or CYP4F11 or CYP4Z1 or CYP4F12 or CYP4X1 or CYP4F8 or CYP2B6 or CYP2F1 or CYP2A13 or CYP2A7 or CYP2A6 | - Closed in the default model.
MAR02465 | 12(13)-EpOME + H2O <=> 12,13-hydroxyoctadec-9(z)-enoate | cytosol | 3.3.2.9, 3.3.2.10 | EPHX2 or EPHX1 | 10933884
MAR02458 | H+ + linoleate + NADPH + O2 => 12(13)-EpOME + H2O + NADP+ | endoplasmic reticulum | 1.14.14.1 | CYP3A43 or CYP2D6 or CYP3A5 or CYP2C18 or CYP2E1 or CYP2J2 or CYP19A1 or CYP1B1 or CYP2C9 or CYP2C8 or CYP1A1 or CYP1A2 or CYP4B1 or CYP2U1 or CYP3A4 or CYP3A7 or CYP2C19 or CYP2S1 or CYP4F11 or CYP4Z1 or CYP4F12 or CYP4X1 or CYP4F8 or CYP2B6 or CYP2F1 or CYP2A13 or CYP2A7 or CYP2A6 | -
MAR02466 | 12(13)-EpOME + H2O <=> 12,13-hydroxyoctadec-9(z)-enoate | endoplasmic reticulum | 3.3.2.9, 3.3.2.10 | EPHX2 or EPHX1 | 10933884
MAR02468 | 12,13-hydroxyoctadec-9(z)-enoate + UDP-glucuronate => 12-hydroxy-13-O-D-glucuronoside-octadec-(9Z)-enoate + H+ + UDP | endoplasmic reticulum | 2.4.1.17 | UGT2B10 or UGT2A3 or UGT2B28 or UGT3A1 or UGT2B4 or UGT1A6 or UGT3A2 or UGT2B7 or UGT2A1 or UGT2B15 or UGT2B17 or UGT2B11 or UGT1A5 or UGT1A9 or UGT1A1 or UGT1A8 or UGT1A10 or UGT1A3 or UGT1A7 or UGT1A4 | 10933884
MAR02470 | 12,13-hydroxyoctadec-9(z)-enoate + UDP-glucuronate => 12-O-D-glucuronoside-13-hydroxyoctadec-(9Z)-enoate + H+ + UDP | endoplasmic reticulum | 2.4.1.17 | UGT2B10 or UGT2A3 or UGT2B28 or UGT3A1 or UGT2B4 or UGT1A6 or UGT3A2 or UGT2B7 or UGT2A1 or UGT2B15 or UGT2B17 or UGT2B11 or UGT1A5 or UGT1A9 or UGT1A1 or UGT1A8 or UGT1A10 or UGT1A3 or UGT1A7 or UGT1A4 | 10933884
MAR02449 | 12,13-epoxy-9-alkoxy-(10E)-octadecenoate + H2O => 9,10-12,13-diepoxy-octadecanoate + hydroxide | cytosol | - | - | 11686005, 11408659
MAR02450 | 9,10-12,13-diepoxy-octadecanoate + O2 => 1-hydroperoxy-8-carboxyoctyl-3,4-epoxynon-(2E)-enyl-ether | cytosol | - | - | 11686005, 11408659
MAR03830: RE3410C | 9,10-12,13-diepoxy-octadecanoate => 12,13-epoxy-9-alkoxy-(10E)-octadecenoate + H+ | cytosol | 4.2.1.17 | - | 11408659, 11686005 Closed in the default model.

Genes: ALOX15, ALOX15B, GPX7, PRDX6, GPX8, GPX4, GPX2, GPX6, GPX3, GPX5, GPX1, CYP3A43, CYP2D6, CYP3A5, CYP2C18, CYP2E1, CYP2J2, CYP19A1, CYP1B1, CYP2C9, CYP2C8, CYP1A1, CYP1A2, CYP4B1, CYP2U1, CYP3A4, CYP3A7, CYP2C19, CYP2S1, CYP4F11, CYP4Z1, CYP4F12, CYP4X1, CYP4F8, CYP2B6, CYP2F1, CYP2A13, CYP2A7, CYP2A6, EPHX2, EPHX1, UGT2B10, UGT2A3, UGT2B28, UGT3A1, UGT2B4, UGT1A6, UGT3A2, UGT2B7, UGT2A1, UGT2B15, UGT2B17, UGT2B11, UGT1A5, UGT1A9, UGT1A1, UGT1A8, UGT1A10, UGT1A3, UGT1A7, UGT1A4